AGORA 1.03 Listeria monocytogenes SLCC 2378: Phenylalanine metabolism
Organism: Listeria monocytogenes SLCC 2378
11 reactions and 15 genes.

reaction | equation | compartment | EC | gene rule | PMID
DDPA: 3-deoxy-D-arabino-heptulosonate 7-phosphate synthetase | D-Erythrose 4-phosphate + H2O + Phosphoenolpyruvate → 2-Dehydro-3-deoxy-D-arabino-heptonate 7-phosphate + phosphate | cytosol | 2.5.1.54 | 879088.6.peg.1621 | -
DHQS: 3-dehydroquinate synthase | 2-Dehydro-3-deoxy-D-arabino-heptonate 7-phosphate → 3-Dehydroquinate + phosphate | cytosol | 4.2.3.4 | 879088.6.peg.1952 | -
DHQTi: 3-dehydroquinate dehydratase, irreversible | 3-Dehydroquinate → 3-Dehydroshikimate + H2O | cytosol | 4.2.1.10 | 879088.6.peg.523 | -
SHK3Dr: shikimate dehydrogenase | 3-Dehydroshikimate + H+ + NADPH ⇌ NADP+ + Shikimate | cytosol | 1.1.1.25, 1.1.1.282 | (879088.6.peg.522 or 879088.6.peg.2305) or 879088.6.peg.1512 | -
SHKK: shikimate kinase | ATP + Shikimate → ADP + H+ + Shikimate 5-phosphate | cytosol | 2.7.1.71 | 879088.6.peg.1773 | -
PSCVT: 3-phosphoshikimate 1-carboxyvinyltransferase | Phosphoenolpyruvate + Shikimate 5-phosphate ⇌ 5-O-(1-Carboxyvinyl)-3-phosphoshikimate + phosphate | cytosol | 2.5.1.19 | 879088.6.peg.1948 | -
CHORS: chorismate synthase | 5-O-(1-Carboxyvinyl)-3-phosphoshikimate → chorismate + phosphate | cytosol | 4.2.3.5 | 879088.6.peg.1953 | -
CHORM: chorismate mutase | chorismate → Prephenate | cytosol | 5.4.99.5 | 879088.6.peg.1621 or 879088.6.peg.1951 | -
LARGNAT: L-arogenate:2-oxoglutarate aminotransferase | L-Arogenate + Oxaloacetate ⇌ L-aspartate(1-) + Prephenate | cytosol | - | 879088.6.peg.1950 or 879088.6.peg.2377 | -
PPNDH: prephenate dehydratase | H+ + Prephenate → CO2 + H2O + keto-phenylpyruvate | cytosol | 4.2.1.51, 4.2.1.91 | 879088.6.peg.1558 | -
PHETA1: Phenylalanine Transaminase | 2-Oxoglutarate + L-phenylalanine ⇌ L-glutamate(1-) + keto-phenylpyruvate | cytosol | 2.6.1.1, 2.6.1.5, 2.6.1.57 | 879088.3.peg.1950 or 879088.3.peg.2378 | -